One subsystem of Path2Models BMID000000141524, a genome-scale metabolic model of Thiomonas intermedia (strain K12): 17 reactions and 22 genes.
The model assigns no subsystems; reactions are grouped by the KEGG pathway of their KEGG reaction, so a group may be only a fragment of its pathway. Arrows are two-way because the pipeline did not curate directions.

- CoA + acetoacetyl-CoA(4-) ⇌ 2 acetyl-CoA(4-) in the intracellular. Acetyl-CoA:acetyl-CoA C-acetyltransferase (EC 2.3.1.16, 2.3.1.9), encoded by Tint_1316 or Tint_1594 or Tint_2730.
- H(+) + pyruvate + D-glyceraldehyde 3-phosphate ⇌ CO(2) + 1-deoxy-D-xylulose 5-phosphate(2-) in the intracellular. 1-Deoxy-D-xylulose-5-phosphate pyruvate-lyase (carboxylating) (EC 2.2.1.7), encoded by Tint_1615 or MetaCyc_GH6C_1634_MONOMER.
- H(+) + NADPH + 1-deoxy-D-xylulose 5-phosphate(2-) ⇌ 2-C-methyl-D-erythritol 4-phosphate(2-) + NADP(+) in the intracellular. 1-Deoxy-D-xylulose-5-phosphate isomeroreductase (EC 1.1.1.267), encoded by Tint_2134 or MetaCyc_GH6C_2165_MONOMER.
- H(+) + diphosphate(3-) + 4-CDP-2-C-methyl-D-erythritol(2-) ⇌ H(+) + 2-C-methyl-D-erythritol 4-phosphate(2-) + CTP(3-) in the intracellular. CTP: 2-C-Methyl-D-erythritol 4-phosphate cytidylyltransferase (EC 2.7.7.60), encoded by Tint_1689 or MetaCyc_GH6C_1713_MONOMER.
- Dimethylallyl diphosphate + H2O + NADP(+) ⇌ H(+) + NADPH + 1-hydroxy-2-methyl-2-(E)-butenyl 4-diphosphate in the intracellular. dimethyallyl diphosphate:NADP+ oxidoreductase (EC 1.17.1.2), encoded by Tint_1647 or MetaCyc_GH6C_1667_MONOMER.
- H(+) + 2-C-methyl-D-erythritol 2,4-cyclic diphosphate(2-) + 2 reduced ferredoxin ⇌ 2 oxidized ferredoxin + H2O + 1-hydroxy-2-methyl-2-(E)-butenyl 4-diphosphate in the intracellular. (E)-4-hydroxy-3-methylbut-2-en-1-yl-diphosphate:oxidized ferredoxin oxidoreductase (hydrating) (EC 1.17.7.1), encoded by Tint_1774 or MetaCyc_GH6C_1799_MONOMER.
- Dimethylallyl diphosphate + H2O + NAD(+) ⇌ H(+) + NADH(2-) + 1-hydroxy-2-methyl-2-(E)-butenyl 4-diphosphate in the intracellular. R08210 (EC 1.17.1.2), encoded by Tint_1647.
- H2O + NADP(+) + Isopentenyl diphosphate ⇌ H(+) + NADPH + 1-hydroxy-2-methyl-2-(E)-butenyl 4-diphosphate in the intracellular. isopentenyl-diphosphate:NAD(P)+ oxidoreductase (EC 1.17.1.2), encoded by Tint_1647 or MetaCyc_GH6C_1667_MONOMER.
- H2O + NAD(+) + Isopentenyl diphosphate ⇌ H(+) + NADH(2-) + 1-hydroxy-2-methyl-2-(E)-butenyl 4-diphosphate in the intracellular. isopentenyl-diphosphate:NAD+ oxidoreductase (EC 1.17.1.2), encoded by Tint_1647.
- H(+) + 4-CDP-2-C-methyl-D-erythritol 2-phosphate + ADP ⇌ 4-CDP-2-C-methyl-D-erythritol(2-) + ATP in the intracellular. ATP:4-(Cytidine 5'-diphospho)-2-C-methyl-D-erythritol 2-phosphotransferase (EC 2.7.1.148), encoded by Tint_0346 or MetaCyc_GH6C_347_MONOMER.
- 4-CDP-2-C-methyl-D-erythritol 2-phosphate ⇌ 2-C-methyl-D-erythritol 2,4-cyclic diphosphate(2-) + CMP in the intracellular. 2-Phospho-4-(cytidine 5'-diphospho)-2-C-methyl-D-erythritol CMP-lyase (cyclizing) (EC 4.6.1.12), encoded by Tint_1688 or MetaCyc_GH6C_1712_MONOMER.
- H2O + S-Farnesyl protein ⇌ a peptide + Protein C-terminal S-farnesyl-L-cysteine in the intracellular. CAAX protease (EC 3.4.22.-, 3.4.24.84), encoded by Tint_0938.
- Dimethylallyl diphosphate ⇌ Isopentenyl diphosphate in the intracellular. Isopentenyl-diphosphate delta3-delta2-isomerase (EC 5.3.3.2), no gene assigned.
- Dimethylallyl diphosphate + Isopentenyl diphosphate ⇌ Geranyl diphosphate + diphosphate(3-) in the intracellular. GPPSYN-RXN (EC 2.5.1.1, 2.5.1.10, 2.5.1.29), encoded by Tint_1617.
- Geranyl diphosphate + Isopentenyl diphosphate ⇌ diphosphate(3-) + Farnesyl diphosphate in the intracellular. Geranyl-diphosphate:isopentenyl-diphosphate geranyltrans-transferase (EC 2.5.1.1, 2.5.1.10, 2.5.1.29), encoded by Tint_1617.
- Farnesyl diphosphate + 8 Isopentenyl diphosphate ⇌ 8 diphosphate(3-) + Undecaprenyl diphosphate in the intracellular. (2E,6E)-farnesyl-diphosphate:isopentenyl-diphosphate cistransferase (adding 8 isopentenyl units) (EC 2.5.1.31), encoded by Tint_2136 or MetaCyc_GH6C_2167_MONOMER.
- Farnesyl diphosphate + 5 Isopentenyl diphosphate ⇌ 5 diphosphate(3-) + all-trans-Octaprenyl diphosphate in the intracellular. (2E,6E)-farnesyl-diphosphate:isopentenyl-diphosphate farnesyltranstransferase (adding 5 isopentenyl units) (EC 2.5.1.90), encoded by Tint_0510.

Genes: Tint_1316, Tint_1594, Tint_2730, Tint_1615, MetaCyc_GH6C_1634_MONOMER, Tint_2134, MetaCyc_GH6C_2165_MONOMER, Tint_1689, MetaCyc_GH6C_1713_MONOMER, Tint_0346, MetaCyc_GH6C_347_MONOMER, Tint_1688, MetaCyc_GH6C_1712_MONOMER, Tint_1774, MetaCyc_GH6C_1799_MONOMER, Tint_1647, MetaCyc_GH6C_1667_MONOMER, Tint_1617, Tint_2136, MetaCyc_GH6C_2167_MONOMER, Tint_0510, Tint_0938

Subsystem: Terpenoid backbone biosynthesis